Glycerolipid metabolism in Clostridium perfringens (strain 13 / Type A)
Subsystem of Path2Models BMID000000140635, a genome-scale metabolic model of Clostridium perfringens (strain 13 / Type A). It holds 14 reactions and 15 genes.
The model assigns no subsystems; reactions are grouped by the KEGG pathway of their KEGG reaction, so a group may be only a fragment of its pathway. Arrows are two-way because the pipeline did not curate directions.

1. ATP:(R)-glycerate 3-phosphotransferase, EC 2.7.1.31
   H(+) + 3-phospho-D-glycerate + ADP <-> D-glycerate + ATP  (intracellular)
   Genes: CPE0861
   KEGG R01514

2. D-Glyceraldehyde:NAD+ oxidoreductase, EC 1.2.1.3
   H2O + D-glyceraldehyde + NAD(+) <-> 2 H(+) + NADH(2-) + D-glycerate  (intracellular)
   Genes: CPE2310
   KEGG R01752

3. glycerol:NAD+ 2-oxidoreductase, EC 1.1.1.1, 1.1.1.14, 1.1.1.287, 1.1.1.6, 1.1.99.22
   H(+) + NADH(2-) + glycerone <-> NAD(+) + alditol  (intracellular)
   Genes: CPE0099
   KEGG R01034

4. ATP:glycerol 3-phosphotransferase, EC 2.7.1.30
   H(+) + sn-glycerol 3-phosphate(2-) + ADP <-> ATP + alditol  (intracellular)
   Genes: CPE2552
   KEGG R00847

5. glycerol hydro-lyase (3-hydroxypropanal-forming), EC 4.2.1.30
   alditol <-> 3-hydroxypropanal + H2O  (intracellular)
   Genes: CPE0929 or CPE0930 or CPE0931
   KEGG R01047

6. propane-1,3-diol:NAD+ 1-oxidoreductase, EC 1.1.1.202
   H(+) + NADH(2-) + 3-hydroxypropanal <-> propane-1,3-diol + NAD(+)  (intracellular)
   Genes: CPE0936
   KEGG R03119

7. glycerol:NADP+ 2-oxidoreductase (glycerone-forming), EC 1.1.1.-, 1.1.1.156
   H(+) + glycerone + NADPH <-> NADP(+) + alditol  (intracellular)
   Genes: CPE0099
   KEGG R01039

8. sn-glycerol-3-phosphate phosphohydrolase, EC 3.1.3.21
   H2O + sn-glycerol 3-phosphate(2-) <-> alditol + phosphate  (intracellular)
   Genes: CPE2552
   KEGG R00841

9. ATP:glycerone phosphotransferase, EC 2.7.1.29
   H(+) + ADP + glycerone phosphate <-> ATP + glycerone  (intracellular)
   Genes: CPE0100
   KEGG R01011

10. Digalactosyl-diacylglycerol galactohydrolase, EC 3.2.1.22
   3-[alpha-D-galactosyl-(1->6)-beta-D-galactosyl]-1,2-diacyl-sn-glycerol + H2O <-> D-galactopyranose + 1,2-diacyl-3-beta-D-galactosyl-sn-glycerol  (intracellular)
   Genes: CPE0374 or CPE0512
   KEGG R04470

11. acyl-CoA:1-acyl-sn-glycerol-3-phosphate 2-O-acyltransferase, EC 2.3.1.51
   a 1,2-diacylglycerol-3-phosphate + CoA <-> 1-acyl-sn-glycerol 3-phosphate + acyl-CoA  (intracellular)
   Genes: CPE1319 or CPE1418
   KEGG R02241

12. acyl-CoA:sn-glycerol-3-phosphate 1-O-acyltransferase, EC 2.3.1.15
   CoA + 1-acyl-sn-glycerol 3-phosphate <-> acyl-CoA + sn-glycerol 3-phosphate(2-)  (intracellular)
   Genes: CPE1720
   KEGG R00851

13. ATP:1,2-diacylglycerol 3-phosphotransferase, EC 2.7.1.107
   H(+) + a 1,2-diacylglycerol-3-phosphate + ADP <-> ATP + 1,2-diacyl-sn-glycerol  (intracellular)
   Genes: CPE2017
   KEGG R02240

14. 1,2-diacyl-sn-glycerol 3-phosphate phosphohydrolase, EC 3.1.3.4, 3.1.3.81
   1,2-diacyl-sn-glycerol + phosphate <-> a 1,2-diacylglycerol-3-phosphate + H2O  (intracellular)
   Genes: CPE2017
   KEGG R02239

Genes: CPE0861, CPE1319, CPE1418, CPE1720, CPE0100, CPE2552, CPE0099, CPE0936, CPE2310, CPE0929, CPE0930, CPE0931, CPE0374, CPE0512, CPE2017